Model Exported from COBRA Toolbox (hongzhonglu/yeast_GEM_multi_omics_analysis): Transport [c, p]
Organism: Saccharomyces cerevisiae S288C
28 reactions and 1 gene.

1. 4-hydroxy-2-oxoglutarate transport
   4-hydroxy-2-oxoglutarate (s_0282) ⇌ 4-hydroxy-2-oxoglutarate (s_0284)  (cytoplasm)

2. acetylcarnitine transport
   O-acetylcarnitine (s_1237) → O-acetylcarnitine (s_1235)  (cytoplasm)

3. AKG transporter, peroxisome
   2-oxoglutarate (s_0180) ⇌ 2-oxoglutarate (s_0184)  (cytoplasm)

4. aspartate-glutamate transporter
   L-aspartate (s_0973) + L-glutamate (s_0995) ⇌ L-aspartate (s_0976) + L-glutamate (s_0991)  (cytoplasm)

5. carnitine transport
   (R)-carnitine (s_0021) → (R)-carnitine (s_0024)  (cytoplasm)

6. carnitine-acetylcarnitine carrier
   (R)-carnitine (s_0021) + O-acetylcarnitine (s_1237) → (R)-carnitine (s_0024) + O-acetylcarnitine (s_1235)  (cytoplasm)

7. CO2 transport
   CO2 (s_0456) ⇌ CO2 (s_0462)  (cytoplasm)

8. coenzyme A transport
   CoA (s_0534) ⇌ CoA (s_0529)  (cytoplasm)

9. diphosphate transport
   diphosphate (s_0633) ⇌ diphosphate (s_0638)  (cytoplasm)

10. fatty acid transport
   decanoate (s_0595) ⇌ decanoate (s_0600)  (cytoplasm)
   Genes: FAT1 [YBR041W]

11. fatty acid transport
   palmitoleate (s_1293) ⇌ palmitoleate (s_1298)  (cytoplasm)
   Genes: FAT1 [YBR041W]

12. fatty acid transport
   octanoate (s_1248) ⇌ octanoate (s_1253)  (cytoplasm)

13. glyoxylate transport
   glyoxylate (s_0779) ⇌ glyoxylate (s_0781)  (cytoplasm)

14. H+ diffusion
   H+ (s_0794) ⇌ H+ (s_0801)  (cytoplasm)

15. L-erythro-4-hydroxyglutamate transport
   erythro-4-hydroxy-L-glutamic acid (s_0677) ⇌ erythro-4-hydroxy-L-glutamic acid (s_0679)  (cytoplasm)

16. NMN transport
   NMN (s_1224) ⇌ NMN (s_1228)  (cytoplasm)

17. O2 transport
   oxygen (s_1275) ⇌ oxygen (s_1279)  (cytoplasm)

18. oxidized thioredoxin transport
   TRX1 disulphide (s_1620) ⇌ TRX1 disulphide (s_1623)  (cytoplasm)

19. reduced thioredoxin transport
   TRX1 (s_1616) ⇌ TRX1 (s_1619)  (cytoplasm)

20. tyrosine transport
   L-tyrosine (s_1051) ⇌ L-tyrosine (s_1054)  (cytoplasm)

21. water diffusion
   H2O (s_0803) ⇌ H2O (s_0809)  (cytoplasm)

22. butyrate (n-C4:0) transport, cytoplasm-peroxisome
   butyrate (s_2828) ⇌ butyrate (s_2882)  (cytoplasm)

23. hexanoate (n-C6:0) transport, cytoplasm-peroxisome
   hexanoate (s_2829) ⇌ hexanoate (s_2883)  (cytoplasm)

24. 3-(4-hydroxyphenyl)pyruvate transport
   3-(4-hydroxyphenyl)pyruvate (s_0204) + H+ (s_0794) ⇌ 3-(4-hydroxyphenyl)pyruvate (s_0206) + H+ (s_0801)  (cytoplasm)

25. propionate transport, cytosol
   propionate (s_4251) ⇌ propionate (s_4250)  (cytoplasm)
   Note: added for FA ester pathways (PR #190)

26. citrate/isocitrate antiport
   citrate (s_0522) + isocitrate (s_0942) ⇌ citrate (s_0525) + isocitrate (s_0940)  (cytoplasm)

27. citrate/malate antiport
   (S)-malate (s_0066) + citrate (s_0525) ⇌ (S)-malate (s_0069) + citrate (s_0522)  (cytoplasm)

28. malate/oxaloacetate shuttle
   (S)-malate (s_0069) + oxaloacetate (s_1271) ⇌ (S)-malate (s_0066) + oxaloacetate (s_1274)  (cytoplasm)